melibiose degradation in an organism or community that the file does not name
Subsystem of R_gnavus (DriesClose/Validation-PaRMMoSaHN), a genome-scale metabolic model of an organism or community that the file does not name. It holds 30 reactions and 2 genes.

1. Galactosylglycerol galactohydrolase, EC 3.2.1.22
   H2O + Galactosylglycerol => Glycerol + Galactose  (cytosol)
   Genes: BPNJPA_10560 or BPNJPA_10565

2. 3-O-alpha-D-Galactosyl-1D-myo-inositol galactohydrolase, EC 3.2.1.22
   H2O + Galactinol => Galactose + L-Inositol  (cytosol)
   Genes: BPNJPA_10560 or BPNJPA_10565

3. Epimelibiose galactohydrolase, EC 3.2.1.22
   H2O + Epimelibiose => Galactose + D-Mannose  (cytosol)
   Genes: BPNJPA_10560 or BPNJPA_10565

4. Melibiitol galactohydrolase, EC 3.2.1.22
   H2O + Melibiitol => Sorbitol + Galactose  (cytosol)
   Genes: BPNJPA_10560 or BPNJPA_10565

5. a-galactosidase (stachyose), EC 3.2.1.22
   H2O + Stachyose => Melitose + Galactose  (cytosol)
   Genes: BPNJPA_10560 or BPNJPA_10565

6. Raffinose galactohydrolase, EC 3.2.1.22
   H2O + Melitose => Sucrose + Galactose  (cytosol)
   Genes: BPNJPA_10560 or BPNJPA_10565

7. Raffinose galactohydrolase, EC 3.2.1.22
   H2O + Melitose => Sucrose + beta D-Galactose  (cytosol)
   Genes: BPNJPA_10560 or BPNJPA_10565

8. Raffinose galactohydrolase, EC 3.2.1.22
   H2O + Melitose => Sucrose + alpha-D-Galactose  (cytosol)
   Genes: BPNJPA_10560 or BPNJPA_10565

9. alpha-galactosidase, putative / melibiase, putative / alpha-D-galactoside galactohydrolase, putative, EC 3.2.1.22
   H2O + Digalactosylceramide <=> Galactose + Cerebroside  (cytosol)
   Genes: BPNJPA_10560 or BPNJPA_10565

10. alpha-galactosidase, putative / melibiase, putative / alpha-D-galactoside galactohydrolase, putative, EC 3.2.1.22
   H2O + DGDG <=> Galactose + MGDG  (cytosol)
   Genes: BPNJPA_10560 or BPNJPA_10565

11. rxn03838, EC 3.2.1.22
   H2O + Manninotriose => Galactose + Melibiose  (cytosol)
   Genes: BPNJPA_10560 or BPNJPA_10565

12. melibiose galactohydrolase, EC 3.2.1.22
   H2O + Melibiose => D-Glucose + Galactose  (cytosol)
   Genes: BPNJPA_10560 or BPNJPA_10565

13. alpha-D-galactosidase, EC 3.2.1.22
   H2O + Melibiose => beta-D-Glucose + alpha-D-Galactose  (cytosol)
   Genes: BPNJPA_10560 or BPNJPA_10565

14. melibiose galactohydrolase, EC 3.2.1.22
   H2O + Melibiose => ALPHA-D-GLUCOSE + alpha-D-Galactose  (cytosol)
   Genes: BPNJPA_10560 or BPNJPA_10565

15. Digalactosylceramide galactohydrolase, EC 3.2.1.22
   H2O + Digalactosylceramide => Galactose + Cerebroside  (cytosol)
   Genes: BPNJPA_10560 or BPNJPA_10565

16. Digalactosyl-diacylglycerol galactohydrolase, EC 3.2.1.22
   H2O + DGDG => Galactose + MGDG  (cytosol)
   Genes: BPNJPA_10560 or BPNJPA_10565

17. Galactosylglycerol galactohydrolase, EC 3.2.1.22
   H2O + Galactosylglycerol => Glycerol + beta D-Galactose  (cytosol)
   Genes: BPNJPA_10560 or BPNJPA_10565

18. Galactosylglycerol galactohydrolase, EC 3.2.1.22
   H2O + Galactosylglycerol => Glycerol + alpha-D-Galactose  (cytosol)
   Genes: BPNJPA_10560 or BPNJPA_10565

19. 1-alpha-D-Galactosyl-myo-inositol galactohydrolase, EC 3.2.1.22
   H2O + Galactinol => L-Inositol + beta D-Galactose  (cytosol)
   Genes: BPNJPA_10560 or BPNJPA_10565

20. 1-alpha-D-Galactosyl-myo-inositol galactohydrolase, EC 3.2.1.22
   H2O + Galactinol => L-Inositol + alpha-D-Galactose  (cytosol)
   Genes: BPNJPA_10560 or BPNJPA_10565

21. Epimelibiose galactohydrolase, EC 3.2.1.22
   H2O + Epimelibiose => alpha-D-Galactose + ALPHA-D-MANNOSE  (cytosol)
   Genes: BPNJPA_10560 or BPNJPA_10565

22. Melibiitol galactohydrolase, EC 3.2.1.22
   H2O + Melibiitol => Sorbitol + beta D-Galactose  (cytosol)
   Genes: BPNJPA_10560 or BPNJPA_10565

23. Melibiitol galactohydrolase, EC 3.2.1.22
   H2O + Melibiitol => Sorbitol + alpha-D-Galactose  (cytosol)
   Genes: BPNJPA_10560 or BPNJPA_10565

24. R03634, EC 3.2.1.22
   H2O + Stachyose => Melitose + beta D-Galactose  (cytosol)
   Genes: BPNJPA_10560 or BPNJPA_10565

25. R03634, EC 3.2.1.22
   H2O + Stachyose => Melitose + alpha-D-Galactose  (cytosol)
   Genes: BPNJPA_10560 or BPNJPA_10565

26. Digalactosylceramide galactohydrolase, EC 3.2.1.22
   H2O + Digalactosylceramide => beta D-Galactose + Cerebroside  (cytosol)
   Genes: BPNJPA_10560 or BPNJPA_10565

27. Digalactosylceramide galactohydrolase, EC 3.2.1.22
   H2O + Digalactosylceramide => Cerebroside + alpha-D-Galactose  (cytosol)
   Genes: BPNJPA_10560 or BPNJPA_10565

28. Digalactosyl-diacylglycerol galactohydrolase, EC 3.2.1.22
   H2O + 2,3-Di-O-acyl-1-O-(6-O-alpha-D-galactosyl-beta-D-galactosyl)-D- glycerol => beta D-Galactose + MGDG  (cytosol)
   Genes: BPNJPA_10560 or BPNJPA_10565

29. Digalactosyl-diacylglycerol galactohydrolase, EC 3.2.1.22
   H2O + 2,3-Di-O-acyl-1-O-(6-O-alpha-D-galactosyl-beta-D-galactosyl)-D- glycerol => MGDG + alpha-D-Galactose  (cytosol)
   Genes: BPNJPA_10560 or BPNJPA_10565

30. R05549, EC 3.2.1.22
   H2O + Manninotriose => Melibiose + alpha-D-Galactose  (cytosol)
   Genes: BPNJPA_10560 or BPNJPA_10565

Genes: BPNJPA_10560, BPNJPA_10565